One subsystem of Path2Models BMID000000142141, a genome-scale metabolic model of Klebsiella pneumoniae subsp. pneumoniae 1084: 26 reactions and 46 genes.
The model assigns no subsystems; reactions are grouped by the KEGG pathway of their KEGG reaction, so a group may be only a fragment of its pathway. Arrows are two-way because the pipeline did not curate directions.

1. oxalosuccinate carboxy-lyase (2-oxoglutarate-forming), EC 1.1.1.41, 1.1.1.42, 4.1.1.-
   H(+) + oxalatosuccinate(3-) <=> CO(2) + 2-oxoglutarate  (intracellular)
   Genes: A79E_3084

2. R00621, EC 1.2.4.2
   2 H(+) + 2-oxoglutarate + Thiamine diphosphate <=> CO(2) + 3-Carboxy-1-hydroxypropyl-ThPP  (intracellular)
   Genes: A79E_3503 or A79E_3502 or A79E_4021 or A79E_4178

3. R03316, EC 1.2.4.2
   [Dihydrolipoyllysine-residue succinyltransferase] S-succinyldihydrolipoyllysine + Thiamine diphosphate <=> 3-Carboxy-1-hydroxypropyl-ThPP + Enzyme N6-(lipoyl)lysine  (intracellular)
   Genes: A79E_3503 or A79E_3502 or A79E_4021 or A79E_4178

4. R03270, EC 1.2.4.1
   H(+) + [Dihydrolipoyllysine-residue acetyltransferase] S-acetyldihydrolipoyllysine + Thiamine diphosphate <=> 2-Hydroxyethyl-ThPP + Enzyme N6-(lipoyl)lysine  (intracellular)
   Genes: A79E_4018 or A79E_4019 or A79E_4180 or A79E_4020 or A79E_4021 or A79E_4178 or A79E_4179

5. pyruvate:thiamin diphosphate acetaldehydetransferase (decarboxylating), EC 1.2.4.1, 2.2.1.6, 4.1.1.1
   H(+) + H(+) + pyruvate + Thiamine diphosphate <=> CO(2) + 2-Hydroxyethyl-ThPP  (intracellular)
   Genes: A79E_4018 or A79E_4019 or A79E_4180 or A79E_0033 or A79E_0034 or A79E_1011 or A79E_2191 or A79E_4218 or A79E_4219 or A79E_4921 or A79E_4922 or A79E_4020 or A79E_4021 or A79E_4178 or A79E_4179

6. ATP:oxaloacetate carboxy-lyase (transphosphorylating;phosphoenolpyruvate-forming), EC 4.1.1.49
   CO(2) + ADP + phosphoenolpyruvate <=> ATP + oxaloacetate  (intracellular)
   Genes: A79E_0340 or A79E_1954 or A79E_4943

7. acetyl-CoA:oxaloacetate C-acetyltransferase (thioester-hydrolysing), EC 2.3.3.1, 2.3.3.3, 4.1.3.7
   H2O + acetyl-CoA(4-) + oxaloacetate <=> H(+) + CoA + citrate  (intracellular)
   Genes: A79E_3509 or A79E_3770

8. citrate hydro-lyase (cis-aconitate-forming), EC 4.2.1.3, 4.2.1.4
   H2O + cis-aconitate(3-) <=> citrate  (intracellular)
   Genes: A79E_2908 or A79E_4174

9. acetyl-CoA:oxaloacetate C-acetyltransferase [(pro-S)-carboxymethyl-forming, ADP-phosphorylating], EC 2.3.3.8, 4.1.3.6
   CoA + citrate + ATP <=> acetyl-CoA(4-) + oxaloacetate + ADP + phosphate  (intracellular)
   Genes: A79E_3509 or A79E_3770

10. acetyl-CoA:enzyme N6-(dihydrolipoyl)lysine S-acetyltransferase, EC 2.3.1.12
   dihydrolipoylprotein + acetyl-CoA(4-) <=> CoA + [Dihydrolipoyllysine-residue acetyltransferase] S-acetyldihydrolipoyllysine  (intracellular)
   Genes: A79E_4020 or A79E_4179 or A79E_4018 or A79E_4019 or A79E_4021 or A79E_4178 or A79E_4180

11. pyruvate:ferredoxin 2-oxidoreductase (CoA-acetylating), EC 1.2.7.-, 1.2.7.1
   H(+) + CO(2) + reduced ferredoxin + acetyl-CoA(4-) <=> CoA + oxidized ferredoxin + pyruvate  (intracellular)
   Genes: A79E_1946 or A79E_3226 or A79E_3307 or A79E_3383 or A79E_4018 or A79E_4019 or A79E_4020 or A79E_4021 or A79E_4178 or A79E_4179 or A79E_4180 or A79E_2785

12. 2-oxoglutarate:ferredoxin oxidoreductase (decarboxylating), EC 1.2.7.3
   2 H(+) + CO(2) + 2 reduced ferredoxin + succinyl-CoA(5-) <=> CoA + 2 oxidized ferredoxin + 2-oxoglutarate  (intracellular)
   Genes: A79E_3502 or A79E_3503 or A79E_4021 or A79E_4178

13. Isocitrate:NAD+ oxidoreductase (decarboxylating), EC 1.1.1.286, 1.1.1.41
   NAD(+) + isocitrate(3-) <=> NADH(2-) + CO(2) + 2-oxoglutarate  (intracellular)
   Genes: A79E_3084

14. GTP:oxaloacetate carboxy-lyase (adding GTP;phosphoenolpyruvate-forming), EC 4.1.1.32
   H(+) + oxaloacetate + GTP <=> CO(2) + GDP(2-) + phosphoenolpyruvate  (intracellular)
   Genes: A79E_0340 or A79E_1954 or A79E_4943

15. ITP:oxaloacetate carboxy-lyase (adding ITP; phosphoenolpyruvate-forming), EC 4.1.1.32, 4.1.1.49
   H(+) + CO(2) + phosphoenolpyruvate + IDP <=> ITP(3-) + oxaloacetate  (intracellular)
   Genes: A79E_0340 or A79E_1954 or A79E_4943

16. Succinate:CoA ligase (IDP-forming), EC 6.2.1.4
   H(+) + phosphate + IDP + succinyl-CoA(5-) <=> CoA + succinate(2-) + ITP(3-)  (intracellular)
   Genes: A79E_3500 or A79E_3501

17. Succinate:CoA ligase (ADP-forming), EC 6.2.1.4, 6.2.1.5
   ADP + phosphate + succinyl-CoA(5-) <=> CoA + succinate(2-) + ATP  (intracellular)
   Genes: A79E_3500 or A79E_3501

18. Succinate:CoA ligase (GDP-forming), EC 6.2.1.4
   H(+) + CoA + succinate(2-) + GTP <=> GDP(2-) + phosphate + succinyl-CoA(5-)  (intracellular)
   Genes: A79E_3500 or A79E_3501

19. succinyl-CoA:enzyme N6-(dihydrolipoyl)lysine S-succinyltransferase, EC 2.3.1.61
   dihydrolipoylprotein + succinyl-CoA(5-) <=> CoA + [Dihydrolipoyllysine-residue succinyltransferase] S-succinyldihydrolipoyllysine  (intracellular)
   Genes: A79E_3502 or A79E_3503 or A79E_4021 or A79E_4178

20. Succinate:ubiquinone oxidoreductase, EC 1.3.5.1
   succinate(2-) + Ubiquinone <=> Ubiquinol + fumarate(2-)  (intracellular)
   Genes: A79E_3504 or A79E_3505 or A79E_3507 or A79E_3508 or A79E_4639 or A79E_4640 or A79E_4641 or A79E_4642

21. (S)-malate hydro-lyase (fumarate-forming), EC 4.2.1.2
   H2O + fumarate(2-) <=> (S)-malate  (intracellular)
   Genes: A79E_2720 or A79E_2721

22. (S)-malate:NAD+ oxidoreductase, EC 1.1.1.299, 1.1.1.37, 1.1.1.38
   H(+) + NADH(2-) + oxaloacetate <=> NAD(+) + (S)-malate  (intracellular)
   Genes: A79E_0469

23. enzyme N6-(dihydrolipoyl)lysine:NAD+ oxidoreductase, EC 1.8.1.4
   H(+) + NADH(2-) + Enzyme N6-(lipoyl)lysine <=> dihydrolipoylprotein + NAD(+)  (intracellular)
   Genes: A79E_4021 or A79E_4178 or A79E_3502 or A79E_3503 or A79E_4018 or A79E_4019 or A79E_4020 or A79E_4179 or A79E_4180

24. Pyruvate:carbon-dioxide ligase (ADP-forming), EC 6.4.1.1
   pyruvate + ATP + bicarbonate <=> H(+) + oxaloacetate + ADP + phosphate  (intracellular)
   Genes: A79E_0475 or A79E_0476 or A79E_0477

25. Isocitrate:NADP+ oxidoreductase, EC 1.1.1.42
   H(+) + oxalatosuccinate(3-) + NADPH <=> NADP(+) + isocitrate(3-)  (intracellular)
   Genes: A79E_3084

26. isocitrate hydro-lyase (cis-aconitate-forming), EC 4.2.1.3
   H2O + cis-aconitate(3-) <=> isocitrate(3-)  (intracellular)
   Genes: A79E_2908 or A79E_4174

Subsystem: Citrate cycle (TCA cycle)